Path2Models BMID000000140872: genome-scale metabolic model of Lactobacillus fermentum (strain NBRC 3956 / LMG 18251)
Generated automatically from KEGG and MetaCyc with the SuBliMinaL Toolbox for the Path2Models project (PMID 24180668). The file also holds 1331 placeholder transport steps without genes, one for each metabolite, which are not listed.

The model has 1304 reactions, 2602 metabolites and 987 genes. Metabolites by compartment: intracellular 1285, extracellular 1284, biomass 33.
The model assigns no subsystems; reactions are grouped by the KEGG pathway of their KEGG reaction, so a group may be only a fragment of its pathway. Arrows are two-way because the pipeline did not curate directions.

Subsystems (reactions, genes):
- Reactions with no subsystem: 505, 360
- Purine metabolism: 84, 112
- Pyrimidine metabolism: 66, 77
- Fatty acid biosynthesis: 47, 15
- Cysteine and methionine metabolism: 34, 34
- Glycolysis / Gluconeogenesis: 31, 47
- Arginine and proline metabolism: 29, 42
- One carbon pool by folate: 26, 19
- Pyruvate metabolism: 25, 36
- Aminoacyl-tRNA biosynthesis: 25, 50
- Glycine, serine and threonine metabolism: 23, 42
- Galactose metabolism: 23, 18
- Alanine, aspartate and glutamate metabolism: 23, 44
- Folate biosynthesis: 23, 17
- Amino sugar and nucleotide sugar metabolism: 22, 31
- Butanoate metabolism: 22, 19
- Pentose phosphate pathway: 20, 35
- Valine, leucine and isoleucine biosynthesis: 20, 11
- Methane metabolism: 19, 35
- Carbon fixation pathways in prokaryotes: 18, 26
- Pantothenate and CoA biosynthesis: 18, 21
- Citrate cycle (TCA cycle): 17, 11
- Nitrogen metabolism: 17, 23
- Ubiquinone and other terpenoid-quinone biosynthesis: 16, 11
- Lysine biosynthesis: 16, 32
- Vitamin B6 metabolism: 16, 8
- Nicotinate and nicotinamide metabolism: 16, 14
- Starch and sucrose metabolism: 15, 18
- Valine, leucine and isoleucine degradation: 15, 13
- Glyoxylate and dicarboxylate metabolism: 15, 11
- Terpenoid backbone biosynthesis: 15, 22
- Peptidoglycan biosynthesis: 15, 25
- Phenylalanine, tyrosine and tryptophan biosynthesis: 15, 12
- Glycerophospholipid metabolism: 15, 19
- Glycerolipid metabolism: 13, 17
- Thiamine metabolism: 13, 17
- Carbon fixation in photosynthetic organisms: 11, 21
- Glutathione metabolism: 11, 14
- Histidine metabolism: 10, 21
- Riboflavin metabolism: 10, 11
- Biotin metabolism: 10, 6
- Tyrosine metabolism: 9, 19
- Propanoate metabolism: 8, 21
- Phenylalanine metabolism: 8, 16
- Selenocompound metabolism: 8, 10
- Streptomycin biosynthesis: 8, 14
- Pentose and glucuronate interconversions: 7, 10
- Biosynthesis of unsaturated fatty acids: 7, 6
- Xylene degradation: 7, 5
- Porphyrin and chlorophyll metabolism: 7, 5
- Fructose and mannose metabolism: 6, 10
- Steroid degradation: 6, 0
- Inositol phosphate metabolism: 5, 6
- Benzoate degradation: 5, 6
- Tryptophan metabolism: 5, 5
- C5-Branched dibasic acid metabolism: 5, 7
- D-Glutamine and D-glutamate metabolism: 5, 16
- Fatty acid degradation: 4, 13
- Sulfur metabolism: 4, 7
- Polyketide sugar unit biosynthesis: 4, 10
- Carotenoid biosynthesis: 4, 2
- alpha-Linolenic acid metabolism: 4, 2
- Synthesis and degradation of ketone bodies: 3, 2
- Cyanoamino acid metabolism: 3, 8
- Glucosinolate biosynthesis: 3, 4
- D-Alanine metabolism: 3, 7
- Sphingolipid metabolism: 3, 3
- Aminobenzoate degradation: 3, 3
- beta-Alanine metabolism: 3, 3
- Fatty acid elongation: 2, 1
- Lysine degradation: 2, 2
- Novobiocin biosynthesis: 2, 3
- Isoquinoline alkaloid biosynthesis: 2, 1
- Tropane, piperidine and pyridine alkaloid biosynthesis: 2, 4
- Styrene degradation: 2, 2
- Caprolactam degradation: 2, 3
- Dioxin degradation: 2, 3
- Taurine and hypotaurine metabolism: 2, 4
- Chloroalkane and chloroalkene degradation: 2, 4
- Naphthalene degradation: 2, 4
- Lipoic acid metabolism: 2, 6
- Primary bile acid biosynthesis: 2, 3
- Retinol metabolism: 2, 3
- Steroid biosynthesis: 2, 1
- Sesquiterpenoid and triterpenoid biosynthesis: 2, 1
- Ascorbate and aldarate metabolism: 1, 2
- Butirosin and neomycin biosynthesis: 1, 1
- Biosynthesis of vancomycin group antibiotics: 1, 4
- Tetracycline biosynthesis: 1, 6
- Aflatoxin biosynthesis: 1, 6
- Toluene degradation: 1, 2
- Zeatin biosynthesis: 1, 1
- Phosphonate and phosphinate metabolism: 1, 1
- Biosynthesis of ansamycins: 1, 1
- Penicillin and cephalosporin biosynthesis: 1, 1
- Biosynthesis of siderophore group nonribosomal peptides: 1, 0

Biomass reaction BIOMASS_REACTION: glycine + L-tyrosine zwitterion + L-aspartate(1-) + L-lysinium(1+) + L-threonine zwitterion + L-isoleucine zwitterion + L-leucine zwitterion + L-valine zwitterion + L-argininium(1+) + L-asparagine zwitterion + glutamate(1-) + L-glutamine zwitterion + L-proline + L-histidine zwitterion + L-alanine zwitterion + L-serine + L-cysteine zwitterion + L-methionine zwitterion + L-phenylalanine + L-tryptophan zwitterion + AMP + GMP(3-) + CMP + UMP(2-) + dAMP + dGMP(2-) + dCMP(2-) + dTMP + glycogen + ATP => ADP + phosphate + biomass